A KEGG organism pathway
Organism: Stenotrophomonas sp. Pemsol (Prokaryotes > Bacteria > other Gammaproteobacteria > Stenotrophomonas)
The steps and any description are KEGG's general ones. This genome's genes are matched to them by orthology.
Only part of this genome's gene assignments is listed here.

Reaction sequence 1 (genes listed for only part of it)
(1) Nitrate => Nitrite. Nitrite + Acceptor + H2O <=> Nitrate + Reduced acceptor (R00798, EC 1.7.99.-). Catalysed by nitrate reductase / nitrite oxidoreductase, alpha subunit: PEM_09590; nitrate reductase / nitrite oxidoreductase, beta subunit: narH (PEM_09585); nitrate reductase gamma subunit: narI (PEM_09575). Alternatively: Nitrate + Hydroquinone <=> Nitrite + Quinone + H2O (R09497, EC 1.7.5.1). Catalysed by nitrate reductase / nitrite oxidoreductase, alpha subunit: PEM_09590; nitrate reductase / nitrite oxidoreductase, beta subunit: narH; nitrate reductase gamma subunit: narI.
(2) Nitrite => Ammonia. Reaction R00787 or R05712.

Further reactions
  Ammonia => L-Glutamine. ATP + L-Glutamate + Ammonia <=> ADP + Orthophosphate + L-Glutamine (R00253, EC 6.3.1.2). Catalysed by glutamine synthetase: PEM_05210, glnA (PEM_18915).
  L-Glutamate <=> Ammonia. L-Glutamate + NAD+ + H2O <=> 2-Oxoglutarate + Ammonia + NADH + H+ (R00243, EC 1.4.1.2). Catalysed by glutamate dehydrogenase: PEM_11040.
  L-Glutamate <=> Ammonia. L-Glutamate + NADP+ + H2O <=> 2-Oxoglutarate + Ammonia + NADPH + H+ (R00248, EC 1.4.1.13). Catalysed by glutamate synthase (NADPH) large chain: PEM_18705; glutamate synthase (NADPH) small chain: PEM_18700.
  L-Glutamine => L-Glutamate. 2 L-Glutamate + NADP+ <=> L-Glutamine + 2-Oxoglutarate + NADPH + H+ (R00114, EC 1.4.1.13). Catalysed by glutamate synthase (NADPH) large chain: PEM_18705; glutamate synthase (NADPH) small chain: PEM_18700.
  CO2 => HCO3-. HCO3- + H+ <=> CO2 + H2O (R10092, EC 4.2.1.1). Catalysed by carbonic anhydrase: PEM_10985.
  2-Nitropropane => Nitrite. Ethylnitronate + Oxygen + Reduced FMN <=> Acetaldehyde + Nitrite + FMN + H2O (R00025, EC 1.13.12.16). Catalysed by nitronate monooxygenase: PEM_04205.

Other genes on the map
  PEM_09565: NarK/NasA family nitrate transporter [K02575]
  PEM_09595: NarK family nitrate/nitrite MFS transporter [K02575]

This pathway is Nitrogen metabolism - Stenotrophomonas sp. Pemsol.
KEGG pathway steo00910
Class: Metabolism > Energy metabolism
